Phosphatidylethanolamine Biosynthesis PE(22:0/18:0) (SMP0131561, PW133229)

Organism: Mus musculus
Category: Metabolite Pathway / Metabolic
Propagated by homology from PW016512

Summary:
Phosphatidylethanolamines (PE) are a class of phospholipids that incorporate a phosphoric acid headgroup into a diacylglycerol backbone. They are the second most abundant phospholipid in eukaryotic cell membranes, and contrary to phosphatidylcholine, it is concentrated with phosphatidylserine in the cell membrane's inner leaflet. In Homo sapiens, there exist two phosphatidylethanolamine biosynthesis pathways. In the visualization, all enzymes that are dark green in colour are membrane-localized. The first pathway synthesizes phosphatidylethanolamine from ethanolamine via the Kennedy pathway. First, the cytosol-localized enzyme choline/ethanolamine kinase catalyzes the conversion of choline into phosphocholine. Second, choline-phosphate cytidylyltransferase, localized to the endoplasmic reticulum membrane, catalyzes the conversion of phosphocholine to CDP-choline. Last, choline/ethanolaminephosphotransferase catalyzes phosphatidylcholine biosynthesis from CDP-choline. It requires either magnesium or manganese ions as cofactors. Phosphatidylethanolamine is also synthesized from phosphatidylserine at the mitochondrial inner membrane by phosphatidylserine decarboxylase. Phosphatidylserine, itself, is synthesized using a base-exchange reaction with phosphatidylcholine. This reaction is catalyzed by phosphatidylserine synthase which is located in the endoplasmic reticulum membrane.

Reactions among these elements:
1. Ethanolamine + Adenosine triphosphate => O-Phosphoethanolamine + Adenosine diphosphate + Hydrogen Ion; catalyst: Choline/ethanolamine kinase (Chka)
2. Cytidine triphosphate + O-Phosphoethanolamine => Pyrophosphate + CDP-ethanolamine; catalyst: Ethanolamine-phosphate cytidylyltransferase (Pcyt2)
3. CDP-ethanolamine + DG(22:0/18:0/0:0) => Cytidine monophosphate + PE(22:0/18:0); catalyst: Choline/ethanolaminephosphotransferase
4. PC(22:0/18:0) + L-Serine => Choline + PS(22:0/18:0); catalyst: Phosphatidylserine synthase
5. PS(22:0/18:0) => PE(22:0/18:0) + Carbon dioxide; catalyst: Phosphatidylserine decarboxylase

Proteins:
Ethanolamine-phosphate cytidylyltransferase (Pcyt2, Q922E4)

Metabolites:
Adenosine diphosphate; Adenosine triphosphate; Carbon dioxide; CDP-ethanolamine; Choline; Cytidine monophosphate; Cytidine triphosphate; DG(22:0/18:0/0:0); Ethanolamine; Hydrogen Ion; L-Serine; O-Phosphoethanolamine; PC(22:0/18:0); PE(22:0/18:0); Phosphatidylcholine; PS(22:0/18:0); Pyrophosphate

References:
PMID 9714798, PMID 10706593, PMID 19468303, PMID 15489334, PMID 21183079, PMID 9516423, PMID 16141072